Cholesterol metabolism in Helicobacter pylori GAMchJs117Ai
Subsystem of AGORA2 Helicobacter pylori GAMchJs117Ai, a genome-scale metabolic model of Helicobacter pylori GAMchJs117Ai, version 2.01. It holds 3 reactions and 2 genes.
Reactions are grouped by the subsystem they have in other AGORA2 strains.

- Dimethylallyl diphosphate + Isopentenyl diphosphate -> Geranyl diphosphate + Diphosphate in the cytoplasm. Dimethylallyltranstransferase (EC 2.5.1.1), encoded by unknown genes and HMPREF1433_RS07095 and unknown gene.
- Geranyl diphosphate + Isopentenyl diphosphate -> Farnesyl diphosphate + Diphosphate in the cytoplasm. Geranyltranstransferase (EC 2.5.1.10), encoded by (unknown gene and HMPREF1433_RS07095 and unknown genes or HMPREF1433_RS07095.
- Farnesyl diphosphate + Isopentenyl diphosphate -> Diphosphate + trans,trans,cis-Geranylgeranyl diphosphate in the cytoplasm. Farnesyltranstransferase (Trans, Trans, Cis-Geranylgeranyl Diphosphate-Generating) (EC 2.5.1.-), encoded by HMPREF1433_RS05850.